Pathway: Biosynthesis of cofactors - Scardovia inopinata
KEGG pathway sij01240
Organism: Scardovia inopinata (Prokaryotes > Bacteria > Actinomycetota > Scardovia)
Projected from a reference pathway through KEGG orthologs, so not all of it need apply to this organism.
Class: Pathway map

De novo pyrimidine biosynthesis, glutamine (+ PRPP) => UMP (module M00051, complete in this genome)
Step 1: L-Glutamine => Carbamoyl phosphate. 2 ATP + L-Glutamine + HCO3- + H2O <=> 2 ADP + Orthophosphate + L-Glutamate + Carbamoyl phosphate (R00575, EC 6.3.5.5). Catalysed by carbamoyl-phosphate synthase large subunit: SCIP_0737; carbamoyl-phosphate synthase small subunit: SCIP_0738.
Step 2: Carbamoyl phosphate => N-Carbamoyl-L-aspartate. Carbamoyl phosphate + L-Aspartate <=> Orthophosphate + N-Carbamoyl-L-aspartate (R01397, EC 2.1.3.2). Catalysed by aspartate carbamoyltransferase catalytic subunit: SCIP_0646; aspartate carbamoyltransferase regulatory subunit: SCIP_0647.
Step 3: N-Carbamoyl-L-aspartate => (S)-Dihydroorotate. (S)-Dihydroorotate + H2O <=> N-Carbamoyl-L-aspartate (R01993, EC 3.5.2.3). Catalysed by dihydroorotase: SCIP_0648.
Step 4: (S)-Dihydroorotate => Orotate. (S)-Dihydroorotate + Quinone <=> Orotate + Hydroquinone (R01868, EC 1.3.5.2). Catalysed by dihydroorotate dehydrogenase: SCIP_1083. Alternatively: (S)-Dihydroorotate + NAD+ <=> Orotate + H+ + NADH (R01869, EC 1.3.1.14). Catalysed by dihydroorotate dehydrogenase electron transfer subunit: SCIP_0650; dihydroorotate dehydrogenase (NAD+) catalytic subunit: SCIP_0651.
Step 5: Orotate + 5-Phospho-alpha-D-ribose 1-diphosphate => Orotidine 5'-phosphate. Orotidine 5'-phosphate + Diphosphate <=> Orotate + 5-Phospho-alpha-D-ribose 1-diphosphate (R01870, EC 2.4.2.10). Catalysed by orotate phosphoribosyltransferase: SCIP_0652.
Step 6: Orotidine 5'-phosphate => UMP. Orotidine 5'-phosphate <=> UMP + CO2 (R00965, EC 4.1.1.23). Catalysed by orotidine-5'-phosphate decarboxylase: SCIP_0289, SCIP_0649.

Adenine ribonucleotide biosynthesis, IMP => ADP,ATP (module M00049, partly present)
Step 1: IMP => N6-(1,2-Dicarboxyethyl)-AMP. GTP + IMP + L-Aspartate <=> GDP + Orthophosphate + N6-(1,2-Dicarboxyethyl)-AMP (R01135, EC 6.3.4.4). Catalysed by adenylosuccinate synthase: SCIP_1359.
Step 2: N6-(1,2-Dicarboxyethyl)-AMP => AMP. N6-(1,2-Dicarboxyethyl)-AMP <=> Fumarate + AMP (R01083, EC 4.3.2.2). Catalysed by adenylosuccinate lyase: SCIP_1012.
Step 3: AMP => ADP. ATP + AMP <=> 2 ADP (R00127, EC 2.7.4.3). Catalysed by adenylate kinase: SCIP_0212.
Step 4: ADP => ATP. Reaction R00331. No gene is listed for this step.

Pyrimidine ribonucleotide biosynthesis, UMP => UDP/UTP,CDP/CTP (module M00052, partly present)
Step 1: UMP <=> UDP. ATP + UMP <=> ADP + UDP (R00158, EC 2.7.4.22). Catalysed by uridylate kinase: SCIP_0715.
Step 2: UDP <=> UTP. Reaction R00156. No gene is listed for this step.
Step 3: UTP => CTP. ATP + UTP + Ammonia <=> ADP + Orthophosphate + CTP (R00571, EC 6.3.4.2). Catalysed by CTP synthase: SCIP_0599. Alternatively: ATP + UTP + L-Glutamine + H2O <=> ADP + Orthophosphate + CTP + L-Glutamate (R00573, EC 6.3.4.2). Catalysed by CTP synthase: SCIP_0599.
Step 4: CTP <=> CDP. Reaction R00570. No gene is listed for this step.

C1-unit interconversion, prokaryotes (module M00140, partly present)
Step 1: Tetrahydrofolate => 5,10-Methylenetetrahydrofolate. Reaction R00945. No gene is listed for this step.
Step 2: 5,10-Methylenetetrahydrofolate <=> 5,10-Methenyltetrahydrofolate. 5,10-Methylenetetrahydrofolate + NADP+ <=> 5,10-Methenyltetrahydrofolate + NADPH (R01220, EC 1.5.1.5). Catalysed by methylenetetrahydrofolate dehydrogenase (NADP+) / methenyltetrahydrofolate cyclohydrolase: SCIP_0539.
Step 3: 5,10-Methenyltetrahydrofolate <=> 10-Formyltetrahydrofolate. 5,10-Methenyltetrahydrofolate + H2O <=> 10-Formyltetrahydrofolate + H+ (R01655, EC 3.5.4.9). Catalysed by methylenetetrahydrofolate dehydrogenase (NADP+) / methenyltetrahydrofolate cyclohydrolase: SCIP_0539.
Step 4: 10-Formyltetrahydrofolate => Tetrahydrofolate. Tetrahydrofolate + Formate + ATP <=> ADP + Orthophosphate + 10-Formyltetrahydrofolate (R00943, EC 6.3.4.3). Catalysed by formate--tetrahydrofolate ligase: SCIP_1288.

Coenzyme A biosynthesis, pantothenate => CoA (module M00120, partly present)
Step 1: Pantothenate => D-4'-Phosphopantothenate. ATP + Pantothenate <=> ADP + D-4'-Phosphopantothenate (R03018, EC 2.7.1.33). Catalysed by type III pantothenate kinase: SCIP_0477.
Step 2: D-4'-Phosphopantothenate => (R)-4'-Phosphopantothenoyl-L-cysteine. Reaction R04230 or R04231. No gene is listed for this step.
Step 3: (R)-4'-Phosphopantothenoyl-L-cysteine => Pantetheine 4'-phosphate. Reaction R03269. No gene is listed for this step.
Step 4: Pantetheine 4'-phosphate => Dephospho-CoA. ATP + Pantetheine 4'-phosphate <=> Diphosphate + Dephospho-CoA (R03035, EC 2.7.7.3). Catalysed by pantetheine-phosphate adenylyltransferase: SCIP_1129.
Step 5: Dephospho-CoA => CoA. ATP + Dephospho-CoA <=> ADP + CoA (R00130, EC 2.7.1.24). Catalysed by dephospho-CoA kinase: SCIP_0542.

Further reactions
L-Glutamate => L-Glutamyl-tRNA(Glu). tRNA(Glu) + L-Glutamate + ATP <=> L-Glutamyl-tRNA(Glu) + Diphosphate + AMP (R05578, EC 6.1.1.17). Catalysed by glutamyl-tRNA synthetase: SCIP_1145.
Protoporphyrin => Heme. Protoporphyrin + Fe2+ <=> Heme + 2 H+ (R00310, EC 4.98.1.1). Catalysed by protoporphyrin/coproporphyrin ferrochelatase: SCIP_1233.
Riboflavin => FMN. ATP + Riboflavin <=> ADP + FMN (R00549, EC 2.7.1.26). Catalysed by riboflavin kinase / FMN adenylyltransferase: SCIP_0282.
FMN => FAD. ATP + FMN <=> Diphosphate + FAD (R00161, EC 2.7.7.2). Catalysed by riboflavin kinase / FMN adenylyltransferase: SCIP_0282.
4-Amino-2-methyl-5-(phosphooxymethyl)pyrimidine => 4-Amino-5-hydroxymethyl-2-methylpyrimidine diphosphate. ATP + 4-Amino-2-methyl-5-(phosphooxymethyl)pyrimidine <=> ADP + 4-Amino-5-hydroxymethyl-2-methylpyrimidine diphosphate (R04509, EC 2.7.4.7). Catalysed by hydroxymethylpyrimidine/phosphomethylpyrimidine kinase: SCIP_1235.
4-Amino-5-hydroxymethyl-2-methylpyrimidine diphosphate + 2-(2-Carboxy-4-methylthiazol-5-yl)ethyl phosphate => Thiamin monophosphate. 4-Amino-5-hydroxymethyl-2-methylpyrimidine diphosphate + 2-(2-Carboxy-4-methylthiazol-5-yl)ethyl phosphate <=> Thiamin monophosphate + Diphosphate + CO2 (R10712, EC 2.5.1.3). Catalysed by thiamine-phosphate pyrophosphorylase: SCIP_1236.
1,4-Dihydroxy-2-naphthoate + all-trans-Polyprenyl diphosphate => Demethylmenaquinol. all-trans-Polyprenyl diphosphate + 1,4-Dihydroxy-2-naphthoate <=> Demethylmenaquinol + Diphosphate + CO2 (R10757, EC 2.5.1.74). Catalysed by 1,4-dihydroxy-2-naphthoate polyprenyltransferase: SCIP_0401.
Coproporphyrin III => Fe-coproporphyrin III. Fe-coproporphyrin III + 2 H+ <=> Coproporphyrin III + Fe2+ (R11329, EC 4.99.1.9). Catalysed by protoporphyrin/coproporphyrin ferrochelatase: SCIP_1233.
Nicotinate D-ribonucleotide => Deamino-NAD+. ATP + Nicotinate D-ribonucleotide <=> Diphosphate + Deamino-NAD+ (R03005, EC 2.7.7.18). Catalysed by nicotinate-nucleotide adenylyltransferase: SCIP_0951.
Deamino-NAD+ => NAD+. ATP + Deamino-NAD+ + L-Glutamine + H2O <=> AMP + Diphosphate + NAD+ + L-Glutamate (R00257, EC 6.3.5.1). Catalysed by NAD+ synthase (glutamine-hydrolysing): SCIP_0734.
D-Fructose 6-phosphate => D-Mannose 6-phosphate. D-Mannose 6-phosphate <=> D-Fructose 6-phosphate (R00772, EC 5.3.1.8). Catalysed by mannose-6-phosphate isomerase: SCIP_0406.
7,8-Dihydroneopterin => 6-(Hydroxymethyl)-7,8-dihydropterin. 7,8-Dihydroneopterin <=> Glycolaldehyde + 6-(Hydroxymethyl)-7,8-dihydropterin (R03504, EC 4.1.2.25). Catalysed by dihydroneopterin aldolase / 2-amino-4-hydroxy-6-hydroxymethyldihydropteridine diphosphokinase: SCIP_0423.
6-(Hydroxymethyl)-7,8-dihydropterin => Dihydropteroate. 6-(Hydroxymethyl)-7,8-dihydropterin + 4-Aminobenzoate <=> Dihydropteroate + H2O (R03066, EC 2.5.1.15). Catalysed by dihydropteroate synthase: SCIP_0422.
6-Hydroxymethyl-7,8-dihydropterin diphosphate => Dihydropteroate. 6-Hydroxymethyl-7,8-dihydropterin diphosphate + 4-Aminobenzoate <=> Diphosphate + Dihydropteroate (R03067, EC 2.5.1.15). Catalysed by dihydropteroate synthase: SCIP_0422.
Dihydropteroate => Dihydrofolate. ATP + Dihydropteroate + L-Glutamate <=> ADP + Orthophosphate + Dihydrofolate (R02237, EC 6.3.2.12, 6.3.2.17). Catalysed by dihydrofolate synthase / folylpolyglutamate synthase: SCIP_0869.
Dihydrofolate <=> Tetrahydrofolate. Tetrahydrofolate + NAD+ <=> Dihydrofolate + NADH + H+ (R00936, EC 1.5.1.3). Catalysed by dihydrofolate reductase: SCIP_0411.
Dihydrofolate <=> Tetrahydrofolate. Tetrahydrofolate + NADP+ <=> Dihydrofolate + NADPH + H+ (R00939, EC 1.5.1.3). Catalysed by dihydrofolate reductase: SCIP_0411.
D-Glucose 1-phosphate => UDP-glucose. UTP + D-Glucose 1-phosphate <=> Diphosphate + UDP-glucose (R00289, EC 2.7.7.9). Catalysed by UTP--glucose-1-phosphate uridylyltransferase: SCIP_0699.
Thiamine => Thiamin diphosphate. ATP + Thiamine <=> AMP + Thiamin diphosphate (R00619, EC 2.7.6.2). Catalysed by thiamine pyrophosphokinase: SCIP_0845.
L-Valine <=> 3-Methyl-2-oxobutanoic acid. L-Valine + 2-Oxoglutarate <=> 3-Methyl-2-oxobutanoic acid + L-Glutamate (R01214, EC 2.6.1.42). Catalysed by branched-chain amino acid aminotransferase: SCIP_0989.
L-Glutamate => gamma-L-Glutamyl-L-cysteine. ATP + L-Glutamate + L-Cysteine <=> ADP + Orthophosphate + gamma-L-Glutamyl-L-cysteine (R00894, EC 6.3.2.2). Catalysed by glutamate---cysteine ligase: SCIP_0305.
Phylloquinone => Phylloquinol. Phylloquinone + NADH + H+ <=> Phylloquinol + NAD+ (R03816, EC 1.6.5.2). Catalysed by NAD(P)H dehydrogenase (quinone): SCIP_0043.
GTP => 7,8-Dihydroneopterin 3'-triphosphate. GTP + H2O <=> 7,8-Dihydroneopterin 3'-triphosphate + Formate (R00424, EC 3.5.4.16). Catalysed by GTP cyclohydrolase IA: SCIP_0421.
4-Methyl-5-(2-phosphooxyethyl)thiazole + 4-Amino-5-hydroxymethyl-2-methylpyrimidine diphosphate => Thiamin monophosphate. 4-Amino-5-hydroxymethyl-2-methylpyrimidine diphosphate + 4-Methyl-5-(2-phosphooxyethyl)thiazole <=> Diphosphate + Thiamin monophosphate (R03223, EC 2.5.1.3). Catalysed by thiamine-phosphate pyrophosphorylase: SCIP_1236.
Menaquinone => Menaquinol. Menaquinone + H+ + NADH <=> Menaquinol + NAD+ (R02964, EC 1.6.5.2). Catalysed by NAD(P)H dehydrogenase (quinone): SCIP_0043.
NAD+ => NADP+. ATP + NAD+ <=> ADP + NADP+ (R00104, EC 2.7.1.23). Catalysed by NAD+ kinase: SCIP_0955.
Dihydrofolate <=> Folate. Dihydrofolate + NAD+ <=> Folate + NADH + H+ (R02235, EC 1.5.1.3). Catalysed by dihydrofolate reductase: SCIP_0411.
Folate => Tetrahydrofolate. Tetrahydrofolate + 2 NAD+ <=> Folate + 2 NADH + 2 H+ (R00937, EC 1.5.1.3). Catalysed by dihydrofolate reductase: SCIP_0411.
Tetrahydrofolate <=> THF-L-glutamate. ATP + Tetrahydrofolate + L-Glutamate <=> ADP + Orthophosphate + THF-L-glutamate (R00942, EC 6.3.2.17). Catalysed by dihydrofolate synthase / folylpolyglutamate synthase: SCIP_0869.
Folate => Tetrahydrofolate. Tetrahydrofolate + 2 NADP+ <=> Folate + 2 NADPH + 2 H+ (R00940, EC 1.5.1.3). Catalysed by dihydrofolate reductase: SCIP_0411.
Dihydrofolate <=> Folate. Dihydrofolate + NADP+ <=> Folate + NADPH + H+ (R02236, EC 1.5.1.3). Catalysed by dihydrofolate reductase: SCIP_0411.
Thiamine => 5-(2-Hydroxyethyl)-4-methylthiazole + 4-Amino-5-hydroxymethyl-2-methylpyrimidine. Thiamine + H2O <=> 4-Amino-5-hydroxymethyl-2-methylpyrimidine + 5-(2-Hydroxyethyl)-4-methylthiazole + H+ (R02133, EC 3.5.99.2). Catalysed by thiaminase (transcriptional activator TenA): SCIP_1237.
4-Amino-5-hydroxymethyl-2-methylpyrimidine => 4-Amino-2-methyl-5-(phosphooxymethyl)pyrimidine. ATP + 4-Amino-5-hydroxymethyl-2-methylpyrimidine <=> ADP + 4-Amino-2-methyl-5-(phosphooxymethyl)pyrimidine (R03471, EC 2.7.1.49). Catalysed by hydroxymethylpyrimidine/phosphomethylpyrimidine kinase: SCIP_1235.
5-(2-Hydroxyethyl)-4-methylthiazole => 4-Methyl-5-(2-phosphooxyethyl)thiazole. ATP + 5-(2-Hydroxyethyl)-4-methylthiazole <=> ADP + 4-Methyl-5-(2-phosphooxyethyl)thiazole (R04448, EC 2.7.1.50). Catalysed by hydroxyethylthiazole kinase: SCIP_1234.
Enzyme N6-(dihydrolipoyl)lysine <=> Enzyme N6-(lipoyl)lysine. Enzyme N6-(dihydrolipoyl)lysine + NAD+ <=> Enzyme N6-(lipoyl)lysine + NADH + H+ (R07618, EC 1.8.1.4). Catalysed by dihydrolipoyl dehydrogenase: SCIP_0493.
Pyridoxal <=> Pyridoxal phosphate. ATP + Pyridoxal <=> ADP + Pyridoxal phosphate (R00174, EC 2.7.1.35). Catalysed by pyridoxine kinase: SCIP_0919.
L-Methionine => S-Adenosyl-L-methionine. Orthophosphate + Diphosphate + S-Adenosyl-L-methionine <=> ATP + L-Methionine + H2O (R00177, EC 2.5.1.6). Catalysed by S-adenosylmethionine synthetase: SCIP_0228.
Nicotinamide => Nicotinate. Nicotinamide + H2O <=> Nicotinate + Ammonia (R01268, EC 3.5.1.19). Catalysed by nicotinamidase/pyrazinamidase: SCIP_0745.
Nicotinate => Nicotinate D-ribonucleotide. Nicotinate D-ribonucleotide + Diphosphate + ADP + Orthophosphate <=> Nicotinate + 5-Phospho-alpha-D-ribose 1-diphosphate + ATP + H2O + H+ (R01724, EC 6.3.4.21). Catalysed by nicotinate phosphoribosyltransferase: SCIP_1127.
Pyridoxine <=> Pyridoxine phosphate. ATP + Pyridoxine <=> ADP + Pyridoxine phosphate (R01909, EC 2.7.1.35). Catalysed by pyridoxine kinase: SCIP_0919.
Octanoic acid => [Lipoyl-carrier protein E2]-N6-octanoyl-L-lysine. ATP + Octanoic acid + Lipoyl-carrier protein E2 <=> [Lipoyl-carrier protein E2]-N6-octanoyl-L-lysine + AMP + Diphosphate (R12429, EC 6.3.1.20). Catalysed by lipoate---protein ligase: SCIP_1097.
7,8-Dihydrobiopterin => Tetrahydrobiopterin. Tetrahydrobiopterin + NADP+ <=> 7,8-Dihydrobiopterin + NADPH + H+ (R11765, EC 1.5.1.3). Catalysed by dihydrofolate reductase: SCIP_0411.
THF-polyglutamate <=> THF-polyglutamate. ATP + THF-polyglutamate(n) + L-Glutamate <=> ADP + Orthophosphate + THF-polyglutamate(n+1) (R04241, EC 6.3.2.17). Catalysed by dihydrofolate synthase / folylpolyglutamate synthase: SCIP_0869.

Modules complete in this genome
De novo pyrimidine biosynthesis, glutamine (+ PRPP) => UMP (M00051)
